One subsystem of SRR9220042.asm1 (Gibbons-Lab/2021_microbiome_course_data), a genome-scale metabolic model of an organism or community that the file does not name: 22 reactions and 28 genes.
The model file names no subsystems; reactions are grouped by the subsystem or pathway that their identifiers have in BiGG, VMH, KEGG or MetaCyc, so a group may be only a fragment of its pathway.

- 2-Amino-4-hydroxy-6-(erythro-1,2,3-trihydroxypropyl)dihydropteridine triphosphate + 3 H2O => Dihydroneopterin + 2 H+ + 3 Phosphate in the cytosol. Alkaline phosphatase (Dihydroneopterin), encoded by k141_168_35.
- GTP + 3 H2O => 2 5 Diamino 6 hydroxy 4 5 phosphoribosylamino pyrimidine + Formate + 2 H+ + Diphosphate in the cytosol. GTP cyclohydrolase II, encoded by k141_137_32.
- ATP + GTP => AMP + Guanosine 3'-diphosphate 5'-triphosphate + H+ in the cytosol. ATP:GTP 3'-diphosphotransferase (EC 2.7.6.5), encoded by k141_310_15.
- 4-Amino-5-hydroxymethyl-2-methylpyrimidine + ATP => 4-Amino-2-methyl-5-phosphomethylpyrimidine + ADP + H+ in the cytosol. Hydroxymethylpyrimidine kinase (ATP), encoded by k141_167_6.
- 6-hydroxymethyl dihydropterin + ATP => 6-hydroxymethyl-dihydropterin pyrophosphate + AMP + H+ in the cytosol. 6-hydroxymethyl-dihydropterin pyrophosphokinase, encoded by k141_31_9.
- ATP + H+ + Lipoate => Lipoyl-AMP + Diphosphate in the cytosol. Lipoate-ATP adenylate transferase, encoded by k141_89_26.
- H2O + NMN => Phosphate + N Ribosylnicotinamide in the cytosol. Nicotinamide ribonucleotide phosphohydrolase, encoded by k141_0_46.
- Phosphate + N Ribosylnicotinamide <=> Nicotinamide + Alpha-D-Ribose 1-phosphate + H+ in the cytosol. Purine-nucleoside phosphorylase, encoded by k141_89_28.
- Nicotinate D-ribonucleoside + Phosphate <=> Nicotinate + Alpha-D-Ribose 1-phosphate + H+ in the cytosol. Nucleotide phosphatase, encoded by k141_89_28.
- Beta-Alanine + ATP + (R)-Pantoate => AMP + (R)-Pantothenate + Diphosphate + H+ in the cytosol. Pantothenate synthase, encoded by k141_293_3.
- D-4'-Phosphopantothenate + CTP + L-Cysteine => N-((R)-4-Phosphopantothenoyl)-L-cysteine + CMP + Diphosphate + H+ in the cytosol. Phosphopantothenate-cysteine ligase, encoded by k141_310_27.
- ATP + Pyridoxal => ADP + Pyridoxal 5'-phosphate + H+ in the cytosol. Pyridoxal kinase, encoded by k141_167_6.
- 4-(1-D-Ribitylamino)-5-aminouracil + 3,4-dihydroxy-2-butanone 4-phosphate => 6,7-Dimethyl-8-(1-D-ribityl)lumazine + 2 H2O + Phosphate in the cytosol. Riboflavin synthase, encoded by k141_281_32.
- Fe2+ + Staphyloferrin A <=> Iron bound extracellular staphyloferrin A in the extracellular space. Staphyloferrin A Mediated Iron Acquisition, encoded by k141_133_38 and k141_133_40 and k141_137_50.
- Fe2+ + Staphyloferrin B <=> Iron bound extracellular staphyloferrin B in the extracellular space. Staphyloferrin B Mediated Iron Acquisition, encoded by k141_133_38 and k141_133_40 and k141_137_50.
- 2 Superoxide anion + 2 H+ => Hydrogen peroxide + O2 in the cytosol. Superoxide dismutase, encoded by k141_0_9.
- Hydrogen peroxide + Reduced thioredoxin => 2 H2O + Oxidized thioredoxin in the cytosol. Hydrogen peroxide reductase (thioredoxin) (EC 1.11.1.15, 1.11.1.16), encoded by k141_129_16 or k141_133_22 or k141_194_19 or (k141_129_16 and k141_133_22) or (k141_129_16 and k141_135_23) or (k141_133_22 and k141_194_19) or (k141_135_23 and k141_289_16) or (k141_135_23 and k141_40_63) or (k141_129_16 and k141_133_21 and k141_133_22) or (k141_133_21 and k141_133_22 and k141_40_63).
- ATP + L-Cysteine + 1-deoxy-D-xylulose 5-phosphate + L-Tyrosine => 4-Hydroxy-benzyl alcohol + 4-Methyl-5-(2-phosphoethyl)-thiazole + L-Alanine + AMP + CO2 + H2O + Diphosphate + H+ in the cytosol. Thiazole phosphate synthesis, encoded by k141_40_9.
- 2 S-Adenosyl-L-methionine + Uroporphyrinogen III => 2 S-Adenosyl-L-homocysteine + Dihydrosirohydrochlorin + H+ in the cytosol. Uroporphyrinogen methyltransferase, encoded by k141_301_31.
- GcvH N6-(lipoyl)lysine + Glycine + H+ => CO2 + S-Aminomethyldihydrolipoylprotein (gcvH) in the cytosol. Glycine-cleavage complex, encoded by k141_51_22 and k141_51_23.
- S-Aminomethyldihydrolipoylprotein (gcvH) + 5,6,7,8-Tetrahydrofolate => Dihydrolipolprotein (gcvH) + 5,10-Methylenetetrahydrofolate + Ammonium in the cytosol. Glycine cleavage complex, encoded by k141_51_21 and k141_51_22.
- Dihydrolipolprotein (gcvH) + Nicotinamide adenine dinucleotide <=> GcvH N6-(lipoyl)lysine + H+ + Nicotinamide adenine dinucleotide - reduced in the cytosol. Glycine-cleavage complex, encoded by k141_293_21 and k141_51_22.

Genes: k141_168_35, k141_51_22, k141_51_23, k141_51_21, k141_293_21, k141_137_32, k141_310_15, k141_167_6, k141_31_9, k141_89_26, k141_0_46, k141_89_28, k141_293_3, k141_310_27, k141_281_32, k141_133_38, k141_133_40, k141_137_50, k141_0_9, k141_129_16, k141_133_22, k141_194_19, k141_135_23, k141_289_16, k141_40_63, k141_133_21, k141_40_9, k141_301_31

Subsystem: Cofactor and Prosthetic Group Metabolism